One subsystem of AGORA2 Streptococcus pneumoniae CDC1873 00, a genome-scale metabolic model of Streptococcus pneumoniae CDC1873 00, version 2.01: 22 reactions and 17 genes.

reaction | equation | compartment | EC | gene rule | PMID
4-amino-4-deoxychorismate synthase | chorismate + L-glutamine → 4-amino-4-deoxychorismate + L-glutamate | cytosol | 2.6.1.85 | 453362.4.314_22.peg or 453362.4.768_21.peg | -
dihydrofolate synthase | ATP + Dihydropteroate + L-glutamate → ADP + 7,8-Dihydrofolate + H+ + phosphate | cytosol | 6.3.2.12 | 453362.4.1250_11_19.peg or 453362.4.1588_11_19.peg | -
dihydrofolate reductase | 7,8-Dihydrofolate + NADP+ ⇌ Folate + NADPH | cytosol | 1.5.1.3 | SP187300_RS09035 | -
Dihydrofolate Reductase | 7,8-Dihydrofolate + H+ + NADPH ⇌ NADP+ + 5,6,7,8-Tetrahydrofolate | cytosol | 1.5.1.3 | 453362.4.980_12.peg | -
TetrahydrofolateL-glutamate gamma-ligase (ADP-forming) | ATP + L-glutamate + 5,6,7,8-Tetrahydrofolate → ADP + H+ + phosphate + Tetrahydrofolyl-[Glu](2) | cytosol | 6.3.2.17 | 453362.4.1250_11_19.peg or 453362.4.1588_11_19.peg | -
Formate-Tetrahydrofolate Ligase | ATP + Formate + 5,6,7,8-Tetrahydrofolate → 10-Formyltetrahydrofolate + ADP + phosphate | cytosol | 6.3.2.17 | SP187300_RS14705 | -
Folylpolyglutamate Synthetase (10Fthf) | 10-Formyltetrahydrofolate + ATP + 4 L-glutamate → 10-formyltetrahydrofolate-[Glu](5) + ADP + 3 H2O + H+ + phosphate | cytosol | 6.3.2.17 | (SP187300_RS11725 or SP187300_RS10185) and (SP187300_RS11725 or SP187300_RS10185) | -
Methenyltetrahydrofolate Cyclohydrolase | H2O + 5,10-Methenyltetrahydrofolate ⇌ 10-Formyltetrahydrofolate + H+ | cytosol | 3.5.4.9 | SP187300_RS14705 or (SP187300_RS14175 and SP187300_RS14175) | -
Meso-diaminopimelate D-dehydrogenase | meso-2,6-Diaminoheptanedioate + H2O + NADP+ ⇌ H+ + L-2-Amino-6-oxopimelate + NADPH + Ammonium | cytosol | 1.4.1.16 | 453362.4.1694.peg | -
Dihydroneopterin triphosphate pyrophosphatase | 7,8-dihydroneopterin 3-triphosphate(4-) + H2O → Dihydroneopterin monophosphate + H+ + Diphosphate | cytosol | 3.6.1.- | - | -
Dihydroneopterin monophosphate dephosphorylase | Dihydroneopterin monophosphate + H2O → Dihydroneopterin + phosphate | cytosol | 3.6.1.- | - | -
dihydroneopterin aldolase | Dihydroneopterin → 2-Amino-4-hydroxy-6-hydroxymethyl-7,8-dihydropteridine + glycolaldehyde | cytosol | 4.1.2.25 | 453362.4.1590_7.peg | -
dihydropteroate synthase | 2-Amino-4-hydroxy-6-hydroxymethyl-7,8-dihydropteridine + 4-Aminobenzoate → Dihydropteroate + H2O | cytosol | 2.5.1.15 | SP187300_RS11720 | -
2-amino-4-hydroxy-6-hydroxymethyldihydropteridine diphosphokinase | 2-Amino-4-hydroxy-6-hydroxymethyl-7,8-dihydropteridine + ATP → 2-Amino-4-hydroxy-6-hydroxymethyl-7,8-dihydropteridine diphosphate + AMP + H+ | cytosol | 2.7.6.3 | 453362.4.1590_7.peg | -
dihydropteroate synthase | 2-Amino-4-hydroxy-6-hydroxymethyl-7,8-dihydropteridine diphosphate + 4-Aminobenzoate → Dihydropteroate + Diphosphate | cytosol | 2.5.1.15 | 453362.4.1587.peg | -
5-Formethyltetrahydrofolate Cyclo-Ligase | 5-formyltetrahydrofolate(2-) + ATP → ADP + 5,10-Methenyltetrahydrofolate + phosphate | cytosol | 6.3.3.2 | SP187300_RS12715 | -
Methylenetetrahydrofolate Dehydrogenase (NADP) | 5,10-Methylenetetrahydrofolate + NADP+ ⇌ 5,10-Methenyltetrahydrofolate + NADPH | cytosol | 1.5.1.5 | SP187300_RS14175 and SP187300_RS14175 | -
methylenetetrahydrofolate reductase NADPH2 | 5-Methyltetrahydrofolate + NADP+ ⇌ 2 H+ + 5,10-Methylenetetrahydrofolate + NADPH | cytosol | 1.5.1.20 | SP187300_RS05820 | -
GTP 7, 8-8, 9-Dihydrolase | GTP + H2O → Formamidopyrimidine nucleoside triphosphate | cytosol | 3.5.4.16 | SP187300_RS11730 | -
Formamidopyrimidine Nucleoside Triphosphate 7, 8-8, 9-Dihydrolase | Formamidopyrimidine nucleoside triphosphate + H2O → 2,5-Diaminopyrimidine nucleoside triphosphate + Formate + H+ | cytosol | 3.5.4.16 | SP187300_RS11730 | -
GTP 7, 8-8, 9-Dihydrolase | 2,5-Diaminopyrimidine nucleoside triphosphate → 2,5-Diamino-6-(5-triphosphoryl-3,4-trihydroxy-2-oxopentyl)- amino-4-oxopyrimidine | cytosol | 3.5.4.16 | SP187300_RS11730 | -
2-Amino-4-Hydroxy-6- (Erythro-1, 2, 3-Trihydroxypropyl) Dihydropteridine Triphosphate 7, 8-8, 9-Dihydrolase | 7,8-dihydroneopterin 3-triphosphate(4-) + H2O → 2,5-Diamino-6-(5-triphosphoryl-3,4-trihydroxy-2-oxopentyl)- amino-4-oxopyrimidine | cytosol | 3.5.4.16 | SP187300_RS11730 | -

Subsystem: Folate metabolism